Lactobacillus rhamnosus strain Lrh15 (Tjmoutinho/Lactobacillus): Folate biosynthesis
Organism: Lacticaseibacillus rhamnosus
4 reactions and 2 genes.
The model file names no subsystems; reactions are grouped by the subsystem or pathway that their identifiers have in BiGG, VMH, KEGG or MetaCyc, so a group may be only a fragment of its pathway.

- NADH + H+ + Dihydrobiopterin <=> NAD + Tetrahydrobiopterin in the cytosol. 5,6,7,8-tetrahydrobiopterin:NAD+ oxidoreductase (EC 1.5.1.34, 1.6.99.7), encoded by 47715_._147_._peg_._2379.
- NADPH + H+ + Dihydrobiopterin <=> NADP + Tetrahydrobiopterin in the cytosol. 5,6,7,8-tetrahydrobiopterin:NADP+ oxidoreductase (EC 1.5.1.34), encoded by 47715_._147_._peg_._2379.
- ATP + L-Glutamate + Dihydropteroate => ADP + Phosphate + H+ + Dihydrofolate in the cytosol. 7,8-dihydropteroate:L-glutamate ligase (ADP-forming) (EC 6.3.2.12, 6.3.2.17), encoded by 47715_._147_._peg_._2225 and 47715_._147_._peg_._2225.
- ATP + L-Glutamate + Tetrahydrofolate => ADP + Phosphate + H+ + THF-L-glutamate in the cytosol. Tetrahydrofolate:L-glutamate gamma-ligase (ADP-forming) (EC 6.3.2.17), encoded by 47715_._147_._peg_._2225 and 47715_._147_._peg_._2225.

Genes: 47715_._147_._peg_._2379, 47715_._147_._peg_._2225